# Cardiolipin Biosynthesis CL(16:1(9Z)/18:0/18:2(9Z,12Z)/20:3(5Z,8Z,11Z)) (SMP0084046, PW085064)

Organism: Caenorhabditis elegans
Category: Metabolite Pathway / Metabolic

## Description
Cardiolipin (CL) is an important component of the inner mitochondrial membrane where it constitutes about 20% of the total lipid composition. It is essential for the optimal function of numerous enzymes that are involved in mitochondrial energy metabolism (Wikipedia). Cardiolipin biosynthesis occurs mainly in the mitochondria, but there also exists an alternative synthesis route for CDP-diacylglycerol that takes place in the endoplasmic reticulum. This second route may supplement this pathway. All membrane-localized enzymes are coloured dark green in the image. First, dihydroxyacetone phosphate (or glycerone phosphate) from glycolysis is used by the cytosolic enzyme glycerol-3-phosphate dehydrogenase [NAD(+)] to synthesize sn-glycerol 3-phosphate. Second, the mitochondrial outer membrane enzyme glycerol-3-phosphate acyltransferase esterifies an acyl-group to the sn-1 position of sn-glycerol 3-phosphate to form 1-acyl-sn-glycerol 3-phosphate (lysophosphatidic acid or LPA). Third, the enzyme 1-acyl-sn-glycerol-3-phosphate acyltransferase converts LPA into phosphatidic acid (PA or 1,2-diacyl-sn-glycerol 3-phosphate) by esterifying an acyl-group to the sn-2 position of the glycerol backbone. PA is then transferred to the inner mitochondrial membrane to continue cardiolipin synthesis. Fourth, magnesium-dependent phosphatidate cytidylyltransferase catalyzes the conversion of PA into CDP-diacylglycerol. Fifth, CDP-diacylglycerol--glycerol-3-phosphate 3-phosphatidyltransferase synthesizes phosphatidylglycerophosphate (PGP). Sixth, phosphatidylglycerophosphatase and protein-tyrosine phosphatase dephosphorylates PGP to form phosphatidylglycerol (PG). Last, cardiolipin synthase catalyzes the synthesis of cardiolipin by transferring a phosphatidyl group from a second CDP-diacylglycerol to PG.

## Reactions
1. NADH + Dihydroxyacetone phosphate + Hydrogen Ion => NAD + Glycerol 3-phosphate; catalyst: Glycerol-3-phosphate dehydrogenase [NAD(+)], cytoplasmic (gpdh-2)
2. Palmitoleyl-CoA + Glycerol 3-phosphate => Coenzyme A + LPA(16:1(9Z)/0:0); catalyst: Probable glycerol-3-phosphate acyltransferase, mitochondrial (acl-6)
3. Stearoyl-CoA + LPA(16:1(9Z)/0:0) => Coenzyme A + PA(16:1(9Z)/18:0); catalyst: Putative 1-acyl-sn-glycerol-3-phosphate acyltransferase acl-1 (acl-1)
4. Transport: PA(16:1(9Z)/18:0) [Mitochondrial Outer Membrane] => PA(16:1(9Z)/18:0) [Mitochondrial Inner Membrane]
5. PA(16:1(9Z)/18:0) + Cytidine triphosphate => Pyrophosphate + CDP-DG(16:1(9Z)/18:0); catalyst: Phosphatidate cytidylyltransferase (cdgs-1); EC 2.7.7.41
6. CDP-DG(16:1(9Z)/18:0) + Glycerol 3-phosphate => PGP(16:1(9Z)/18:0) + Cytidine monophosphate; catalyst: CDP-diacylglycerol--glycerol-3-phosphate 3-phosphatidyltransferase (pgs-1); EC 2.7.8.5
7. PGP(16:1(9Z)/18:0) + Water => PG(16:1(9Z)/18:0) + Phosphate; catalyst: Uncharacterized protein (F13D11.3)
8. CDP-DG(18:2(9Z,12Z)/20:3(5Z,8Z,11Z)) + PG(16:1(9Z)/18:0) => Cytidine monophosphate + CL(16:1(9Z)/18:0/18:2(9Z,12Z)/20:3(5Z,8Z,11Z)); catalyst: Probable cardiolipin synthase (CMP-forming) (crls-1)

## Linked pathways
Glycolysis via Dihydroxyacetone phosphate

## Proteins
Probable glycerol-3-phosphate dehydrogenase 2 (gpdh-2, P34517); Probable cardiolipin synthase (CMP-forming) (crls-1, O01916); Uncharacterized protein (F13D11.3, Q19388); CDP-diacylglycerol--glycerol-3-phosphate 3-phosphatidyltransferase (pgs-1, Q9BL79); Phosphatidate cytidylyltransferase (cdgs-1, P53439); Putative 1-acyl-sn-glycerol-3-phosphate acyltransferase acl-1 (acl-1, Q93841); Probable glycerol-3-phosphate acyltransferase, mitochondrial (acl-6, Q22949)

## Metabolites
CDP-DG(16:1(9Z)/18:0); CDP-DG(18:2(9Z,12Z)/20:3(5Z,8Z,11Z)); CL(16:1(9Z)/18:0/18:2(9Z,12Z)/20:3(5Z,8Z,11Z)); Coenzyme A; Cytidine monophosphate; Cytidine triphosphate; Dihydroxyacetone phosphate; Glycerol 3-phosphate; Hydrogen Ion; LPA(16:1(9Z)/0:0); NAD; NADH; PA(16:1(9Z)/18:0); PG(16:1(9Z)/18:0); PGP(16:1(9Z)/18:0); Palmitoleyl-CoA; Phosphate; Pyrophosphate; Stearoyl-CoA; Water

## References
PMID 22409430, PMID 28978773, PMID 26121959, PMID 7906398, PMID 9851916, PMID 24449268